methylglyoxal degradation VI in Serinicoccus marinus
Subsystem of Serinicoccus-marinus (paromita98/RECONSTRUCTION-OF-GENOME-SCALE-METABOLIC-MODEL), a genome-scale metabolic model of Serinicoccus marinus. It holds 3 reactions and 7 genes.

- H2O + NAD + D-Lactaldehyde => 2 H+ + NADH + D-Lactate in the cytosol. (R)-Lactaldehyde:NAD+ 2-oxidoreductase (EC 1.2.1.47), encoded by NZ_CP043808_1_1169352_1170788 or NZ_CP043808_1_118565_117186 or NZ_CP043808_1_1233613_1234986 or NZ_CP043808_1_1243239_1244684. KEGG R01735; MetaNetX MNXR101019.
- 2 Cytochrome c3+ + D-Lactate => 2 H+ + Pyruvate + 2 Cytochrome c2+ in the cytosol. (R)-Lactate:ferricytochrome-c 2-oxidoreductase (EC 1.1.2.4), encoded by NZ_CP043808_1_2015062_2016441 or NZ_CP043808_1_250344_248992.
- NAD + D-Lactaldehyde <=> H+ + NADH + 2-Oxopropanal in the cytosol. (R)-Lactaldehyde:NAD+ oxidoreductase (EC 1.1.1.21, 1.1.1.139), encoded by NZ_CP043808_1_2818949_2818134. KEGG R02527; MetaNetX MNXR101008.